A KEGG organism pathway
Organism: Bacillus cereus FRI-35 (Prokaryotes > Bacteria > Bacilli > Bacillus)
Derived from the reference map by orthology, which does not show that the pathway is active here.

## Genes
- BCK_13145: single-stranded-DNA-specific exonuclease RecJ [K07462; EC 3.1.-.-]
- BCK_07925: single-stranded DNA-binding protein [K03111]
- BCK_23825: single-stranded DNA-binding protein [K03111]
- recF (BCK_07830): recombination protein F [K03629]
- recO (BCK_13690): DNA repair protein RecO [K03584]
- recR (BCK_07750): recombination protein RecR [K06187]
- recA (BCK_16345): recombinase [K03553]
- BCK_12285: DNA polymerase I [K02335; EC 2.7.7.7]
- ruvA (BCK_13085): Holliday junction DNA helicase RuvA [K03550]
- BCK_13090: Holliday junction DNA helicase RuvA [K03551; EC 5.6.2.4]
- BCK_15975: ATP-dependent DNA helicase RecG [K03655; EC 5.6.2.4]
- BCK_13225: helicase [K03581; EC 3.1.11.5]
- dnaE (BCK_12200): DNA polymerase III DnaE [K02337; EC 2.7.7.7]
- polC (BCK_16160): DNA polymerase III PolC [K03763; EC 2.7.7.7]
- BCK_07840: DNA polymerase III subunit beta [K02338; EC 2.7.7.7]
- BCK_21395: DNA polymerase III subunit beta [K02338; EC 2.7.7.7]
- BCK_27008: DNA polymerase III, beta subunit [K02338; EC 2.7.7.7]
- BCK_07760: DNA polymerase III subunits gamma and tau [K02343; EC 2.7.7.7]
- holA (BCK_13565): DNA polymerase III subunit delta [K02340; EC 2.7.7.7]
- BCK_07720: DNA polymerase III subunit delta' [K02341; EC 2.7.7.7]
- BCK_17195: DNA polymerase III subunit epsilon [K02342; EC 2.7.7.7]
- BCK_15905: primosome assembly protein PriA [K04066; EC 5.6.2.4]

The pathway described above: Homologous recombination - Bacillus cereus FRI-35
KEGG pathway bcer03440
Class: Genetic Information Processing > Replication and repair

Homologous recombination (HR) is essential for the accurate repair of DNA double-strand breaks (DSBs), potentially lethal lesions. HR takes place in the late S-G2 phase of the cell cycle and involves the generation of a single-stranded region of DNA, followed by strand invasion, formation of a Holliday junction, DNA synthesis using the intact strand as a template, branch migration and resolution. It is investigated that RecA/Rad51 family proteins play a central role. The breast cancer susceptibility protein Brca2 and the RecQ helicase BLM (Bloom syndrome mutated) are tumor suppressors that maintain genome integrity, at least in part, through HR.
